Pathway: Pyrimidine metabolism - Enterobacter sp. SGAir0187
KEGG pathway lni00240
Organism: Enterobacter sp. SGAir0187 (Prokaryotes > Bacteria > Enterobacteria > Enterobacter)
Derived from the reference map by orthology, which does not show that the pathway is active here.
Class: Metabolism > Nucleotide metabolism

## De novo pyrimidine biosynthesis, glutamine (+ PRPP) => UMP (module M00051, complete in this genome)
1) L-Glutamine => Carbamoyl phosphate. 2 ATP + L-Glutamine + HCO3- + H2O <=> 2 ADP + Orthophosphate + L-Glutamate + Carbamoyl phosphate (R00575, EC 6.3.5.5). Catalysed by carbamoyl-phosphate synthase large subunit: CWR52_08795; carbamoyl-phosphate synthase small subunit: CWR52_08800.
2) Carbamoyl phosphate => N-Carbamoyl-L-aspartate. Carbamoyl phosphate + L-Aspartate <=> Orthophosphate + N-Carbamoyl-L-aspartate (R01397, EC 2.1.3.2). Catalysed by aspartate carbamoyltransferase catalytic subunit: pyrB (CWR52_09755); aspartate carbamoyltransferase regulatory subunit: CWR52_09760.
3) N-Carbamoyl-L-aspartate <=> (S)-Dihydroorotate. (S)-Dihydroorotate + H2O <=> N-Carbamoyl-L-aspartate (R01993, EC 3.5.2.3). Catalysed by dihydroorotase: CWR52_03830, CWR52_09855.
4) (S)-Dihydroorotate <=> Orotate. (S)-Dihydroorotate + Quinone <=> Orotate + Hydroquinone (R01868, EC 1.3.5.2). Catalysed by dihydroorotate dehydrogenase: CWR52_04580.
5) Orotate + 5-Phospho-alpha-D-ribose 1-diphosphate <=> Orotidine 5'-phosphate. Orotidine 5'-phosphate + Diphosphate <=> Orotate + 5-Phospho-alpha-D-ribose 1-diphosphate (R01870, EC 2.4.2.10). Catalysed by orotate phosphoribosyltransferase: CWR52_12060.
6) Orotidine 5'-phosphate => UMP. Orotidine 5'-phosphate <=> UMP + CO2 (R00965, EC 4.1.1.23). Catalysed by orotidine-5'-phosphate decarboxylase: CWR52_22570.

## Pyrimidine deoxyribonucleotide biosynthesis, UDP => dTTP (module M00938, complete in this genome)
1) UDP => dUDP. dUDP + Thioredoxin disulfide + H2O <=> Thioredoxin + UDP (R02018, EC 1.17.4.1). Catalysed by ribonucleoside-diphosphate reductase alpha chain: nrdE (CWR52_17665), CWR52_19705; ribonucleoside-diphosphate reductase beta chain: nrdF (CWR52_17660), CWR52_19700.
2) dUDP <=> dUTP. ATP + dUDP <=> ADP + dUTP (R02331, EC 2.7.4.6). Catalysed by nucleoside-diphosphate kinase: CWR52_18435.
3) dUTP => dUMP. dUTP + H2O <=> dUMP + Diphosphate (R02100, EC 3.6.1.23). Catalysed by dUTP diphosphatase: CWR52_12050.
4) dUMP => dTMP. dUMP + 5,10-Methylenetetrahydrofolate <=> Dihydrofolate + dTMP (R02101, EC 2.1.1.45). Catalysed by thymidylate synthase: CWR52_16955.
5) dTMP => dTDP. ATP + dTMP <=> ADP + dTDP (R02094, EC 2.7.4.9). Catalysed by dTMP kinase: CWR52_03640.
6) dTDP <=> dTTP. ATP + dTDP <=> ADP + dTTP (R02093, EC 2.7.4.6). Catalysed by nucleoside-diphosphate kinase: CWR52_18435.

## Pyrimidine ribonucleotide biosynthesis, UMP => UDP/UTP,CDP/CTP (module M00052, complete in this genome)
1) UMP <=> UDP. ATP + UMP <=> ADP + UDP (R00158, EC 2.7.4.22). Catalysed by uridylate kinase: CWR52_08115.
2) UDP <=> UTP. ATP + UDP <=> ADP + UTP (R00156, EC 2.7.4.6). Catalysed by nucleoside-diphosphate kinase: CWR52_18435.
3) UTP => CTP. ATP + UTP + Ammonia <=> ADP + Orthophosphate + CTP (R00571, EC 6.3.4.2). Catalysed by CTP synthase: pyrG (CWR52_17155). Alternatively: ATP + UTP + L-Glutamine + H2O <=> ADP + Orthophosphate + CTP + L-Glutamate (R00573, EC 6.3.4.2). Catalysed by CTP synthase: pyrG.
4) CTP <=> CDP. ATP + CDP <=> ADP + CTP (R00570, EC 2.7.4.6). Catalysed by nucleoside-diphosphate kinase: CWR52_18435.

## Pyrimidine degradation, uracil => 3-hydroxypropanoate (module M00939, complete in this genome)
1) Uracil => (Z)-3-Ureidoacrylate peracid. Uracil + Reduced FMN + Oxygen <=> (Z)-3-Ureidoacrylate peracid + FMN (R09936, EC 1.14.99.46). Catalysed by pyrimidine oxygenase: rutA (CWR52_04065); flavin reductase: rutF (CWR52_04090).
2) (Z)-3-Ureidoacrylate peracid => (Z)-3-Peroxyaminoacrylate. (Z)-3-Ureidoacrylate peracid + H2O <=> (Z)-3-Peroxyaminoacrylate + Carbamate (R09947, EC 3.5.1.110). Catalysed by ureidoacrylate peracid hydrolase: rutB (CWR52_04070).
3) (Z)-3-Peroxyaminoacrylate <=> Aminoacrylate (R09982). Catalysed by aminoacrylate peracid reductase: rutC (CWR52_04075).
4) Aminoacrylate => 3-Oxopropanoate. Aminoacrylate + H2O <=> 3-Oxopropanoate + Ammonia (R09983, EC 3.5.1.-). Catalysed by aminoacrylate hydrolase: rutD (CWR52_04080).
5) 3-Oxopropanoate => 3-Hydroxypropanoate. 3-Hydroxypropanoate + NADP+ <=> 3-Oxopropanoate + NADPH + H+ (R09289, EC 1.1.1.-). Catalysed by 3-hydroxypropanoate dehydrogenase: CWR52_04085; 3-hydroxy acid dehydrogenase / malonic semialdehyde reductase: ydfG (CWR52_01920).

## Deoxyribonucleotide biosynthesis, ADP/GDP/CDP/UDP => dATP/dGTP/dCTP/dUTP (module M00053, complete in this genome)
1) ADP => dADP. dADP + Thioredoxin disulfide + H2O <=> Thioredoxin + ADP (R02017, EC 1.17.4.1). Catalysed by ribonucleoside-diphosphate reductase alpha chain: nrdE, CWR52_19705; ribonucleoside-diphosphate reductase beta chain: nrdF, CWR52_19700.
2) dADP => dATP. ATP + dADP <=> ADP + dATP (R01137, EC 2.7.4.6). Catalysed by nucleoside-diphosphate kinase: CWR52_18435.
3) New starting compound: GDP => dGDP. dGDP + Thioredoxin disulfide + H2O <=> GDP + Thioredoxin (R02019, EC 1.17.4.1). Catalysed by ribonucleoside-diphosphate reductase alpha chain: nrdE, CWR52_19705; ribonucleoside-diphosphate reductase beta chain: nrdF, CWR52_19700.
4) dGDP => dGTP. ATP + dGDP <=> ADP + dGTP (R01857, EC 2.7.4.6). Catalysed by nucleoside-diphosphate kinase: CWR52_18435.
5) New starting compound: CDP => dCDP. dCDP + Thioredoxin disulfide + H2O <=> Thioredoxin + CDP (R02024, EC 1.17.4.1). Catalysed by ribonucleoside-diphosphate reductase alpha chain: nrdE, CWR52_19705; ribonucleoside-diphosphate reductase beta chain: nrdF, CWR52_19700.
6) dCDP <=> dCTP. ATP + dCDP <=> ADP + dCTP (R02326, EC 2.7.4.6). Catalysed by nucleoside-diphosphate kinase: CWR52_18435.
7) New starting compound: UDP => dUDP. Reaction R02018 (nrdE, CWR52_19705, nrdF, CWR52_19700), as in step 1 of module M00938.
8) dUDP <=> dUTP. Reaction R02331 (CWR52_18435), as in step 2 of module M00938.

## Further reactions
* 3-Ureidopropionate => beta-Alanine. 3-Ureidopropionate + H2O <=> beta-Alanine + CO2 + Ammonia (R00905, EC 3.5.1.6). Catalysed by beta-ureidopropionase / N-carbamoyl-L-amino-acid hydrolase: CWR52_00570.
* (R)-3-Ureidoisobutyrate => (R)-3-Amino-2-methylpropanoate. (R)-3-Ureidoisobutyrate + H2O <=> (R)-3-Amino-2-methylpropanoate + CO2 + Ammonia (R04666, EC 3.5.1.6). Catalysed by beta-ureidopropionase / N-carbamoyl-L-amino-acid hydrolase: CWR52_00570.
* Uracil => UMP. UMP + Diphosphate <=> Uracil + 5-Phospho-alpha-D-ribose 1-diphosphate (R00966, EC 2.4.2.9). Catalysed by uracil phosphoribosyltransferase: CWR52_18735.
* UMP => Uridine. UMP + H2O <=> Uridine + Orthophosphate (R00963, EC 3.1.3.5, 3.1.3.-). Catalysed by 5'-nucleotidase: CWR52_06035; 5'/3'-nucleotidase: surE (CWR52_17260); pyrimidine 5'-nucleotidase: CWR52_09075; 5'-nucleotidase / UDP-sugar diphosphatase: CWR52_06960.
* Uridine => UMP. ATP + Uridine <=> ADP + UMP (R00964, EC 2.7.1.48). Catalysed by uridine kinase: CWR52_20315.
* UMP => Uracil. UMP + H2O <=> Uracil + D-Ribose 5-phosphate (R12955, EC 3.2.2.10). Catalysed by pyrimidine/purine-5'-nucleotide nucleosidase: CWR52_17080.
* Uridine => UMP. UTP + Uridine <=> UDP + UMP (R00967). Catalysed by uridine kinase: CWR52_20315.
* Uridine => UMP. GTP + Uridine <=> GDP + UMP (R00968, EC 2.7.1.48). Catalysed by uridine kinase: CWR52_20315.
* Uridine => UMP. ITP + Uridine <=> IDP + UMP (R00970). Catalysed by uridine kinase: CWR52_20315.
* Uridine => Uracil. Uridine + H2O <=> Uracil + D-Ribose (R01080, EC 3.2.2.3, 3.2.2.8). Catalysed by pyrimidine-specific ribonucleoside hydrolase: rihA (CWR52_06130).
* Uridine <=> Uracil. Uridine + Orthophosphate <=> Uracil + alpha-D-Ribose 1-phosphate (R01876, EC 2.4.2.2, 2.4.2.3). Catalysed by uridine phosphorylase: CWR52_13620; purine/pyrimidine-nucleoside phosphorylase: CWR52_07485.
* Uridine => UMP. dGTP + Uridine <=> dGDP + UMP (R01880). Catalysed by uridine kinase: CWR52_20315.
* Uridine => UMP. dTTP + Uridine <=> dTDP + UMP (R02097). Catalysed by uridine kinase: CWR52_20315.
* Uridine => UMP. dCTP + Uridine <=> dCDP + UMP (R02327). Catalysed by uridine kinase: CWR52_20315.
* Uridine => UMP. dUTP + Uridine <=> dUDP + UMP (R02332). Catalysed by uridine kinase: CWR52_20315.
* dUMP => dUDP. ATP + dUMP <=> ADP + dUDP (R02098, EC 2.7.4.9). Catalysed by dTMP kinase: CWR52_03640.
* dUMP => Deoxyuridine. dUMP + H2O <=> Deoxyuridine + Orthophosphate (R02102, EC 3.1.3.5, 3.1.3.89, 3.1.3.-). Catalysed by 5'-nucleotidase: CWR52_06035; 5'/3'-nucleotidase: surE; 5'-deoxynucleotidase: CWR52_19530; pyrimidine 5'-nucleotidase: CWR52_09075; 5'-nucleotidase / UDP-sugar diphosphatase: CWR52_06960.
* Deoxyuridine => dUMP. ATP + Deoxyuridine <=> ADP + dUMP (R02099, EC 2.7.1.21). Catalysed by thymidine kinase: CWR52_22300.
* Deoxyuridine <=> Uracil. Deoxyuridine + Orthophosphate <=> Uracil + 2-Deoxy-D-ribose 1-phosphate (R02484, EC 2.4.2.3, 2.4.2.4). Catalysed by uridine phosphorylase: CWR52_13620; thymidine phosphorylase: deoA (CWR52_09030).
* dTMP => Thymidine. dTMP + H2O <=> Thymidine + Orthophosphate (R01569, EC 3.1.3.5, 3.1.3.89, 3.1.3.-). Catalysed by 5'-nucleotidase: CWR52_06035; 5'/3'-nucleotidase: surE; 5'-deoxynucleotidase: CWR52_19530; pyrimidine 5'-nucleotidase: CWR52_09075; 5'-nucleotidase / UDP-sugar diphosphatase: CWR52_06960.
* Thymidine => dTMP. ATP + Thymidine <=> ADP + dTMP (R01567, EC 2.7.1.21). Catalysed by thymidine kinase: CWR52_22300.
* dTMP => Thymine. dTMP + H2O <=> Thymine + 2-Deoxy-D-ribose 1-phosphate (R12956, EC 3.2.2.10). Catalysed by pyrimidine/purine-5'-nucleotide nucleosidase: CWR52_17080.
* Thymidine <=> Thymine + 2-Deoxy-D-ribose 1-phosphate. Thymidine + Orthophosphate <=> Thymine + 2-Deoxy-D-ribose 1-phosphate (R01570, EC 2.4.2.2, 2.4.2.4). Catalysed by thymidine phosphorylase: deoA; purine/pyrimidine-nucleoside phosphorylase: CWR52_07485.
* dTTP => dTMP. dTTP + H2O <=> dTMP + Diphosphate (R11323, EC 3.6.1.9, 3.6.1.-). Catalysed by nucleoside triphosphate diphosphatase: CWR52_17150; nucleoside triphosphate pyrophosphatase: CWR52_14865.
* Ureidoacrylate => Aminoacrylate + Carbamate. Ureidoacrylate + H2O <=> Aminoacrylate + Carbamate (R09980, EC 3.5.1.110). Catalysed by ureidoacrylate peracid hydrolase: rutB.
* UTP => UMP. UTP + H2O <=> UMP + Diphosphate (R00662, EC 3.6.1.9, 3.6.1.-). Catalysed by nucleoside triphosphate diphosphatase: CWR52_17150; nucleoside triphosphate pyrophosphatase: CWR52_14865; UTP pyrophosphatase: CWR52_15645.
* UTP => dUTP. UTP + Formate <=> dUTP + CO2 + H2O (R11635, EC 1.1.98.6). Catalysed by ribonucleoside-triphosphate reductase (formate): CWR52_09825.
* CTP => CMP. CTP + H2O <=> CMP + Diphosphate (R00515, EC 3.6.1.65, 3.6.1.9, 3.6.1.-). Catalysed by nucleoside triphosphate diphosphatase: CWR52_17150; nucleoside triphosphate pyrophosphatase: CWR52_14865; (d)CTP diphosphatase: CWR52_03220.
* CMP => Cytosine. CMP + H2O <=> Cytosine + D-Ribose 5-phosphate (R00510, EC 3.2.2.10). Catalysed by pyrimidine/purine-5'-nucleotide nucleosidase: CWR52_17080.
* Cytosine => Uracil. Cytosine + H2O <=> Uracil + Ammonia (R00974, EC 3.5.4.1). Catalysed by cytosine/creatinine deaminase: CWR52_14285.
* Cytosine <=> Cytidine. Cytidine + Orthophosphate <=> Cytosine + alpha-D-Ribose 1-phosphate (R02296, EC 2.4.2.2). Catalysed by purine/pyrimidine-nucleoside phosphorylase: CWR52_07485.
* Cytidine => CMP. ATP + Cytidine <=> ADP + CMP (R00513, EC 2.7.1.48). Catalysed by uridine kinase: CWR52_20315.
* CMP => Cytidine. CMP + H2O <=> Cytidine + Orthophosphate (R00511, EC 3.1.3.5, 3.1.3.-). Catalysed by 5'-nucleotidase: CWR52_06035; 5'/3'-nucleotidase: surE; pyrimidine 5'-nucleotidase: CWR52_09075; 5'-nucleotidase / UDP-sugar diphosphatase: CWR52_06960.
* Cytidine => CMP. UTP + Cytidine <=> UDP + CMP (R00516). Catalysed by uridine kinase: CWR52_20315.
* CMP <=> CDP. ATP + CMP <=> ADP + CDP (R00512, EC 2.7.4.25). Catalysed by CMP/dCMP kinase: CWR52_04730.
* dCTP => dCMP. dCTP + H2O <=> dCMP + Diphosphate (R01668, EC 3.6.1.65). Catalysed by (d)CTP diphosphatase: CWR52_03220.
* dCMP => Deoxycytidine. dCMP + H2O <=> Deoxycytidine + Orthophosphate (R01664, EC 3.1.3.5, 3.1.3.89, 3.1.3.-). Catalysed by 5'-nucleotidase: CWR52_06035; 5'/3'-nucleotidase: surE; 5'-deoxynucleotidase: CWR52_19530; pyrimidine 5'-nucleotidase: CWR52_09075; 5'-nucleotidase / UDP-sugar diphosphatase: CWR52_06960.
* dCMP <=> dCDP. ATP + dCMP <=> ADP + dCDP (R01665, EC 2.7.4.25). Catalysed by CMP/dCMP kinase: CWR52_04730.
* 2'-Deoxy-5-hydroxymethylcytidine-5'-diphosphate => 2'-Deoxy-5-hydroxymethylcytidine-5'-triphosphate. 2'-Deoxy-5-hydroxymethylcytidine-5'-diphosphate + ATP <=> 2'-Deoxy-5-hydroxymethylcytidine-5'-triphosphate + ADP (R00139, EC 2.7.4.6). Catalysed by nucleoside-diphosphate kinase: CWR52_18435.
* Deoxycytidine => Deoxyuridine. Deoxycytidine + H2O <=> Deoxyuridine + Ammonia (R02485, EC 3.5.4.5). Catalysed by cytidine deaminase: CWR52_20030.
* dCTP => dUTP. dCTP + H2O <=> dUTP + Ammonia (R02325, EC 3.5.4.13). Catalysed by dCTP deaminase: CWR52_20320.
* Cytidine => CMP. GTP + Cytidine <=> GDP + CMP (R00517, EC 2.7.1.48). Catalysed by uridine kinase: CWR52_20315.
* Cytidine => CMP. dATP + Cytidine <=> dADP + CMP (R01548). Catalysed by uridine kinase: CWR52_20315.
* Cytidine => Uridine. Cytidine + H2O <=> Uridine + Ammonia (R01878, EC 3.5.4.5). Catalysed by cytidine deaminase: CWR52_20030.
* Cytidine => CMP. dGTP + Cytidine <=> dGDP + CMP (R02091). Catalysed by uridine kinase: CWR52_20315.
* Cytidine => Cytosine. Cytidine + H2O <=> Cytosine + D-Ribose (R02137, EC 3.2.2.8). Catalysed by pyrimidine-specific ribonucleoside hydrolase: rihA.
* Cytidine => CMP. dCTP + Cytidine <=> dCDP + CMP (R02371). Catalysed by uridine kinase: CWR52_20315.
* Cytidine => CMP. dUTP + Cytidine <=> dUDP + CMP (R02372). Catalysed by uridine kinase: CWR52_20315.
* CTP => dCTP. CTP + Formate <=> dCTP + CO2 + H2O (R11636, EC 1.1.98.6). Catalysed by ribonucleoside-triphosphate reductase (formate): CWR52_09825.
* 5-Methylcytosine => Thymine. 5-Methylcytosine + H2O <=> Thymine + Ammonia (R01411, EC 3.5.4.1). Catalysed by cytosine/creatinine deaminase: CWR52_14285.
* 2',3'-Cyclic UMP => 3'-UMP. 2',3'-Cyclic UMP + H2O <=> 3'-UMP (R03538, EC 3.1.4.16). Catalysed by 2',3'-cyclic-nucleotide 2'-phosphodiesterase / 3'-nucleotidase: CWR52_10020.
* 3'-UMP => Uridine. 3'-UMP + H2O <=> Uridine + Orthophosphate (R01877, EC 3.1.3.6). Catalysed by 2',3'-cyclic-nucleotide 2'-phosphodiesterase / 3'-nucleotidase: CWR52_10020; 5'/3'-nucleotidase: surE.
* 2',3'-Cyclic CMP => 3'-CMP. 2',3'-Cyclic CMP + H2O <=> 3'-CMP (R03929, EC 3.1.4.16). Catalysed by 2',3'-cyclic-nucleotide 2'-phosphodiesterase / 3'-nucleotidase: CWR52_10020.
* 3'-CMP => Cytidine. 3'-CMP + H2O <=> Cytidine + Orthophosphate (R02370, EC 3.1.3.6). Catalysed by 2',3'-cyclic-nucleotide 2'-phosphodiesterase / 3'-nucleotidase: CWR52_10020; 5'/3'-nucleotidase: surE.

## Compounds on the reference map, across all species
UDP; DNA; RNA; CMP; CTP; L-Glutamine; UTP; Urea; beta-Alanine; UMP; Uracil; CDP; 5-Phospho-alpha-D-ribose 1-diphosphate; Carbamoyl phosphate; Thymine; Thymidine; 3-Oxopropanoate; dCMP; Orotate; Uridine; (S)-Dihydroorotate; dTDP; dTMP; dUMP; Cytosine; Malonate; 5,6-Dihydrouracil; N-Carbamoyl-L-aspartate; dCTP; dTTP; dUTP; Cytidine; Deoxyuridine; 2-Deoxy-D-ribose 1-phosphate; dCDP; Barbiturate; Deoxycytidine; 3',5'-Cyclic CMP; 3-Hydroxypropanoate; Orotidine 5'-phosphate; Pseudouridine 5'-phosphate; (R)-3-Amino-2-methylpropanoate; dUDP; 3'-UMP; Carbamate; Pseudouridine; Methylmalonate; 2',3'-Cyclic CMP; 2',3'-Cyclic UMP; 5-Methylcytosine; 3-Ureidopropionate; 5-Hydroxymethyldeoxycytidylate; 5-Methylbarbiturate; 3'-CMP; P1,P4-Bis(5'-uridyl) tetraphosphate; 2'-Deoxy-5-hydroxymethylcytidine-5'-diphosphate; 2'-Deoxy-5-hydroxymethylcytidine-5'-triphosphate; 3-Oxo-3-ureidopropanoate; (Z)-3-Ureidoacrylate peracid; (Z)-3-Peroxyaminoacrylate; Aminoacrylate; Ureidoacrylate; 3-Oxo-3-ureidoisobutyrate; (R)-5,6-Dihydrothymine; (R)-3-Ureidoisobutyrate; 3',5'-Cyclic UMP

## Modules complete in this genome
* De novo pyrimidine biosynthesis, glutamine (+ PRPP) => UMP (M00051)
* Pyrimidine ribonucleotide biosynthesis, UMP => UDP/UTP,CDP/CTP (M00052)
* Deoxyribonucleotide biosynthesis, ADP/GDP/CDP/UDP => dATP/dGTP/dCTP/dUTP (M00053)
* Pyrimidine deoxyribonucleotide biosynthesis, UDP => dTTP (M00938)
* Pyrimidine degradation, uracil => 3-hydroxypropanoate (M00939)

## Related pathways
* Pentose phosphate pathway; Arginine biosynthesis; Alanine, aspartate and glutamate metabolism; Valine, leucine and isoleucine degradation; beta-Alanine metabolism
